Cardiolipin Biosynthesis CL(18:2(9Z,12Z)/18:4(6Z,9Z,12Z,15Z)/22:5(7Z,10Z,13Z,16Z,19Z)/16:0) (SMP0657785)

Organism: Rattus norvegicus
Category: Metabolite Pathway / Metabolic

Description
Cardiolipin (CL) is an important component of the inner mitochondrial membrane where it constitutes about 20% of the total lipid composition. It is essential for the optimal function of numerous enzymes that are involved in mitochondrial energy metabolism (Wikipedia). Cardiolipin biosynthesis occurs mainly in the mitochondria, but there also exists an alternative synthesis route for CDP-diacylglycerol that takes place in the endoplasmic reticulum. This second route may supplement this pathway. All membrane-localized enzymes are coloured dark green in the image. First, dihydroxyacetone phosphate (or glycerone phosphate) from glycolysis is used by the cytosolic enzyme glycerol-3-phosphate dehydrogenase [NAD(+)] to synthesize sn-glycerol 3-phosphate. Second, the mitochondrial outer membrane enzyme glycerol-3-phosphate acyltransferase esterifies an acyl-group to the sn-1 position of sn-glycerol 3-phosphate to form 1-acyl-sn-glycerol 3-phosphate (lysophosphatidic acid or LPA). Third, the enzyme 1-acyl-sn-glycerol-3-phosphate acyltransferase converts LPA into phosphatidic acid (PA or 1,2-diacyl-sn-glycerol 3-phosphate) by esterifying an acyl-group to the sn-2 position of the glycerol backbone. PA is then transferred to the inner mitochondrial membrane to continue cardiolipin synthesis. Fourth, magnesium-dependent phosphatidate cytidylyltransferase catalyzes the conversion of PA into CDP-diacylglycerol. Fifth, CDP-diacylglycerol--glycerol-3-phosphate 3-phosphatidyltransferase synthesizes phosphatidylglycerophosphate (PGP). Sixth, phosphatidylglycerophosphatase and protein-tyrosine phosphatase dephosphorylates PGP to form phosphatidylglycerol (PG). Last, cardiolipin synthase catalyzes the synthesis of cardiolipin by transferring a phosphatidyl group from a second CDP-diacylglycerol to PG. It requires a divalent metal cation cofactor.

References
PMID 15057822, PMID 22673903, PMID 15489334, PMID 15632090